bin_35_metaspades (gzampieri/coco_paper): genome-scale metabolic model of an organism or community that the file does not name
File bin_35_metaspades.xml in the GitHub repository gzampieri/coco_paper.
Description: This model was built with CarveMe version 1.4.1

The model has 1561 reactions, 1114 metabolites and 656 genes. Metabolites by compartment: cytosol 786, periplasm 186, extracellular space 142.
The model file names no subsystems; reactions are grouped by the subsystem or pathway that their identifiers have in BiGG, VMH, KEGG or MetaCyc, so a group may be only a fragment of its pathway.

Subsystems (reactions, genes):
- Exchange and demand reactions: 138, 0
- Transport, Inner Membrane: 137, 66
- Glycerophospholipid metabolism: 114, 13
- Transport: 97, 90
- Cofactor and Prosthetic Group Biosynthesis: 96, 60
- Cell Envelope Biosynthesis: 92, 35
- Alternate Carbon Metabolism: 85, 64
- Nucleotide Salvage Pathway: 83, 52
- Lipopolysaccharide Biosynthesis / Recycling: 70, 28
- Transport, Outer Membrane Porin: 68, 1
- Membrane Lipid Metabolism: 37, 12
- Transport, extracellular: 34, 23
- Inorganic Ion Transport and Metabolism: 28, 23
- Murein Recycling: 27, 11
- Arginine and proline metabolism: 25, 22
- Tyrosine, Tryptophan, and Phenylalanine Metabolism: 24, 26
- Purine and Pyrimidine Biosynthesis: 23, 22
- Glycolysis / Gluconeogenesis: 22, 29
- Valine, leucine, and isoleucine metabolism: 17, 13
- Transport, Outer Membrane: 15, 2
- Reactions with no subsystem: 15, 13
- Methionine Metabolism: 14, 7
- Histidine metabolism: 14, 15
- Fatty acid synthesis: 13, 9
- Folate Metabolism: 13, 12
- Threonine and Lysine Metabolism: 12, 16
- PHAs Metabolism: 10, 1
- Pyruvate metabolism: 10, 12
- Murein Biosynthesis: 10, 5
- Citric Acid Cycle: 10, 13
- Amino acids and related molecules: 9, 7
- Glycine and Serine Metabolism: 9, 12
- Energy Metabolism: 9, 13
- Nitrogen metabolism: 8, 6
- Pentose phosphate pathway: 8, 7
- Cysteine Metabolism: 7, 6
- Aromatic Compound degradation: 6, 3
- Amino Acid Metabolism: 6, 5
- Oxidative Phosphorylation: 6, 13
- Central Metabolism: 5, 9
- Fatty Acid Metabolism: 5, 0
- Glutamate metabolism: 5, 5
- Vitamins and Cofactor Biosynthesis: 5, 3
- 4 hydroxyphenylacetate catabolism: 4, 2
- Alanine and Aspartate Metabolism: 4, 7
- Methylglyoxal Metabolism: 4, 4
- Starch and sucrose metabolism: 4, 1
- Glyoxylate Metabolism: 4, 2
- Anaplerotic Reactions: 4, 3
- NAD Metabolism: 4, 2
- Nucleotide Metabolism: 3, 3
- TCA cycle: 3, 4
- ATP-driven transport: 3, 9
- Butanoate metabolism: 3, 2
- Pyrimidine metabolism: 3, 3
- Fatty acid activation: 3, 1
- Glycine, serine and threonine metabolism: 3, 6
- Valine, leucine and isoleucine degradation: 3, 3
- Nucleotides and nucleic acids: 3, 4
- Tyrosine metabolism: 2, 1
- 1 2 Propanediol Catabolism: 2, 1
- Tryptophan metabolism: 2, 3
- Alternate Carbon and Nitrogen source, Amines and Polyamines Metabolism: 2, 0
- Folate biosynthesis: 2, 1
- Riboflavin metabolism: 2, 1
- Glyoxylate and dicarboxylate metabolism: 2, 1
- Carbohydrates and related molecules: 2, 2
- Biomass and maintenance functions: 2, 2
- Glycogen and sucrose metabolism: 2, 1
- Glycine, serine, alanine, and threonine metabolism: 2, 2
- Aminosugars metabolism: 1, 1
- Alternate Carbon, Butanediol Metabolism: 1, 5
- Pyruvate Met: 1, 1
- Nucleotides: 1, 1
- Purine metabolism (De novo): 1, 1
- IMP Biosynthesis: 1, 1
- Stickland Reaction: 1, 0
- Phenylalanine, tyrosine and tryptophan biosynthesis: 1, 1
- Sulfur metabolism: 1, 0
- Other function: 1, 1
- Lysine biosynthesis: 1, 1
- Pyrimidine catabolism: 1, 1
- Fatty Acid Degradation: 1, 1
- Redox Metabolism: 1, 0
- Methane metabolism: 1, 2
- Galactose metabolism: 1, 0
- One carbon pool by folate: 1, 2
- Glycerolipid metabolism: 1, 3
- Citrate cycle (TCA cycle): 1, 0
- Lipids: 1, 6
- Fatty acid elongation: 1, 5
- Channel-type facilitator: 1, 3
- Anaplerotic Pathway: 1, 1
- Fructose and mannose metabolism: 1, 2
- Nicotinate and nicotinamide metabolism: 1, 1
- Nitrate Reduction Pathway: 1, 1
- ORN transport: 1, 1
- Photorespiration/Glyoxylate Degredation: 1, 1
- Glycolysis: 1, 1
- Propanoate metabolism: 1, 2
- Vitamin B6 metabolism: 1, 1
- Raffinose Metabolism: 1, 1
- Pentose and glucuronate interconversions: 1, 0
- Alanine, aspartate and glutamate metabolism: 1, 1
- Oxidoreduction of electron transfer metabolites: 1, 0
- SUCC transport: 1, 1
- FUM transport: 1, 0
- Lipopolysaccharide biosynthesis: 1, 1
- Cofactor and Prosthetic Group Metabolism: 1, 2
- Nucleotide interconversion: 1, 0
- Thiamine metabolism: 1, 1
- Aminosugar metabolism: 1, 2
- Aromatic Compounds Degradation, Toluene Pathway: 1, 0

Biomass reaction Biomass reaction: 0.000215957 10-Formyltetrahydrofolate + 0.497466 L-Alanine + 0.000215957 S-Adenosyl-L-methionine + 0.286451 L-Arginine + 0.233442 L-Asparagine + 0.233442 L-Aspartate + 52.4155 ATP + 0.00504062 Calcium + 0.00504062 Chloride + 0.000557809 Coenzyme A + 9.68419e-05 Co2+ + 0.129292 CTP + 0.000686609 Cu2+ + 0.0886878 L-Cysteine + 0.0253397 DATP + 0.0261638 DCTP + 0.0261638 DGTP + 0.0253397 DTTP + 0.000215957 Flavin adenine dinucleotide oxidized + 0.00650293 Fe2+ + 0.00756142 Fe3+ + 0.254849 L-Glutamine + 0.254849 L-Glutamate + 0.59329 Glycine + 0.208303 GTP + 47.0666 H2O + 0.0917461 L-Histidine + 0.281354 L-Isoleucine + 0.189029 Potassium + 0.436303 L-Leucine + 0.332324 L-Lysine + 0.148832 L-Methionine + 0.00840103 Magnesium + 0.000215957 5,10-Methylenetetrahydrofolate + 0.000669178 Mn2+ + 9.68419e-05 Menaquinol 8 + 0.00177318 Nicotinamide adenine dinucleotide + 0.000432883 Nicotinamide adenine dinucleotide phosphate + 0.179414 L-Phenylalanine + 0.214074 L-Proline + 0.000215957 Pyridoxal 5'-phosphate + 0.000215957 Riboflavin + 0.208977 L-Serine + 0.004201 Sulfate + 0.000215957 5,6,7,8-Tetrahydrofolate + 0.000215957 Thiamine diphosphate + 0.245675 L-Threonine + 0.0550478 L-Tryptophan + 0.133541 L-Tyrosine + 0.0968419 Undecaprenyl-diphospho-N-acetylmuramoyl-(N-acetylglucosamine)-L-ala-D-glu-meso-2,6-diaminopimeloyl-D-ala-D-ala + 0.139553 UTP + 0.409798 L-Valine + 0.000330231 Zinc => 52.2462 ADP + 52.2462 H+ + 52.242 Phosphate + 0.749462 Diphosphate